Nucleotides and nucleic acids in an organism or community that the file does not name
Subsystem of SRR9206027.asm1 (Gibbons-Lab/2021_microbiome_course_data), a genome-scale metabolic model of an organism or community that the file does not name. It holds 4 reactions and 3 genes.
The model file names no subsystems; reactions are grouped by the subsystem or pathway that their identifiers have in BiGG, VMH, KEGG or MetaCyc, so a group may be only a fragment of its pathway.

reaction | equation | compartment | EC | gene rule | PMID
3NUCLE4: 3  nucleotidase  guanosine 3  phosphate | Guanosine 3 phosphate + H2O <=> Guanosine + Phosphate | cytosol | 3.1.3.6 | k141_96_72 | -
ADADir: Deoxycytidine kinase | ATP + Deoxycytidine => ADP + DCMP + H+ | cytosol | 2.7.1.145, 2.7.1.213, 2.7.1.74 | k141_99_74 | -
PRFGS_1: Phosphoribosylformylglycinamidine synthase | ATP + N2-Formyl-N1-(5-phospho-D-ribosyl)glycinamide + L-Glutamine + H2O => ADP + 2-(Formamido)-N1-(5-phospho-D-ribosyl)acetamidine + L-Glutamate + 2 H+ + Phosphate | cytosol | 6.3.5.3 | k141_131_35 | -
URIC: Uricase | 2 H2O + O2 + Urate => Allantoin + CO2 + Hydrogen peroxide | cytosol | 1.7.3.3 | - | -